Xanthomonas_axonopodis_pv__manihotis_str__CIO151_SEED_model (davidoctaviobotero/Xpm_metabolic_model): Lipopolysaccharide biosynthesis
Organism: Xanthomonas axonopodis
18 reactions and 14 genes.
The model file names no subsystems; reactions are grouped by the subsystem or pathway that their identifiers have in BiGG, VMH, KEGG or MetaCyc, so a group may be only a fragment of its pathway.

1. phosphoenolpyruvate D arabinose 5 phosphate C 1 carboxyvinyltransferase phosphate hydrolysing 2 carboxy 2 oxoethyl forming, EC 2.5.1.55, 4.1.2.16
   H2O + Phosphoenolpyruvate + D-Arabinose5-phosphate → Phosphate + 3-Deoxy-D-manno-octulosonate8-phosphate  (cytosol_0)
   Genes: fig|1185660.4.peg.1759

2. 3-Deoxy-D-manno-octulosonate-8-phosphate 8-phosphohydrolase, EC 3.1.3.45
   H2O + 3-Deoxy-D-manno-octulosonate8-phosphate → Phosphate + KDO  (cytosol_0)
   Genes: fig|1185660.4.peg.2695

3. CTP:3-deoxy-D-manno-octulosonate cytidylyltransferase, EC 2.7.7.38
   CTP + KDO → PPi + H+ + CMP-KDO  (cytosol_0)
   Genes: fig|1185660.4.peg.2317 or (fig|1185660.4.peg.1658 or fig|1185660.4.peg.503)

4. CMP 3 deoxy D manno oct 2 ulosonate KDO lipid IVA 3 deoxy D manno oct 2 ulosonate transferase, EC 2.4.99.13
   CMP-KDO + KDO-lipid IV(A) ⇌ CMP + H+ + kdo2-lipid iva  (cytosol_0)
   Genes: fig|1185660.4.peg.3294

5. Endotoxin Synthesis (lauroyl transferase), EC 2.3.1.-, 2.3.1.241
   kdo2-lipid iva + Dodecanoyl-ACP → Lauroyl-KDO2-lipid IV(A) + ACP  (cytosol_0)
   Genes: fig|1185660.4.peg.3583 or fig|1185660.4.peg.3295

6. Endotoxin Synthesis (myristoyl transferase), EC 2.3.1.-
   Lauroyl-KDO2-lipid IV(A) + Myristoyl-ACP → kdo2-lipid a + ACP  (cytosol_0)
   Genes: unknown gene

7. CMP 3 deoxy D manno oct 2 ulosonate lipid IVA 3 deoxy D manno oct 2 ulosonate transferase, EC 2.4.99.12
   CMP-KDO + Lipid IV(A) ⇌ CMP + H+ + KDO-lipid IV(A)  (cytosol_0)
   Genes: fig|1185660.4.peg.3294

8. 3 Hydroxytetradecanoly acyl carrier protein UDP N acetyl glucosamine 3 O 3 hydroxytetradecanoyltransferase, EC 2.3.1.129
   UDP-N-acetylglucosamine + H+ + HMA → UDP-3-O-(beta-hydroxymyristoyl)-N-acetylglucosamine + ACP  (cytosol_0)
   Genes: fig|1185660.4.peg.1651

9. UDP 3 O 3R 3 hydroxymyristoyl N acetylglucosamine amidohydrolase, EC 3.5.1.108
   H2O + UDP-3-O-(beta-hydroxymyristoyl)-N-acetylglucosamine ⇌ Acetate + UDP-3-O-(beta-hydroxymyristoyl)-D-glucosamine  (cytosol_0)
   Genes: fig|1185660.4.peg.826

10. 3R 3 hydroxymyristoyl acyl carrier protein UDP 3 O 3R 3 hydroxymyristoyl alpha D glucosamine N acetyltransferase, EC 2.3.1.191
   UDP-3-O-(beta-hydroxymyristoyl)-D-glucosamine + HMA → UDP-2,3-bis(3-hydroxytetradecanoyl)glucosamine + ACP  (cytosol_0)
   Genes: fig|1185660.4.peg.1653

11. UDP 2 3 bis3 hydroxytetradecanoylglucosamine 2 3 bis 3 hydroxytetradecanoyl alpha D glucosaminyl 1 phosphate 2 3 bis3 hydroxytetradecanoyl glucosaminyltransferase, EC 2.4.1.182
   UDP-2,3-bis(3-hydroxytetradecanoyl)glucosamine + Lipid X ⇌ UDP + Lipid A disaccharide  (cytosol_0)
   Genes: fig|1185660.4.peg.1650

12. ATP 2 3 2 3 tetrakis3 hydroxytetradecanoyl D glucosaminyl beta D 1 6 glucosaminyl alpha phosphate 4 O phosphotransferase, EC 2.7.1.130
   ATP + Lipid A disaccharide ⇌ ADP + H+ + Lipid IV(A)  (cytosol_0)
   Genes: fig|1185660.4.peg.2318

13. UDP 2 3 bis3R 3 hydroxymyristoyl alpha D glucosamine 2 3 bis3R 3 hydroxymyristoyl beta D glucosaminyl 1 phosphate phosphohydrolase, EC 3.6.1.54
   H2O + UDP-2,3-bis(3-hydroxytetradecanoyl)glucosamine → 2 H+ + UMP + Lipid X  (cytosol_0)
   Genes: fig|1185660.4.peg.1066

14. D glycero beta D manno heptose 7 phosphate aldose ketose isomerase, EC 5.3.1.28
   Sedoheptulose7-phosphate → D-Glycero-D-manno-heptose7-phosphate  (cytosol_0)
   Genes: unknown gene

15. ATP D glycero beta D manno heptose 7 phosphate 1 phosphotransferase, EC 2.7.1.167
   ATP + D-Glycero-D-manno-heptose7-phosphate → ADP + H+ + D-Glycero-D-manno-heptose1-7-bisphosphate  (cytosol_0)
   Genes: unknown gene

16. D glycero beta D manno heptose 1 7 bisphosphate 7 phosphohydrolase, EC 3.1.3.82
   D-Glycero-D-manno-heptose1-7-bisphosphate + H2O → D-Glycero-D-manno-heptose1-phosphate + Phosphate  (cytosol_0)
   Genes: unknown gene

17. ATP D glycero beta D manno heptose 1 phosphate adenylyltransferase, EC 2.7.7.70
   D-Glycero-D-manno-heptose1-phosphate + ATP → ADP-D-glycero-D-manno-heptose + PPi  (cytosol_0)
   Genes: unknown gene

18. ADP-D-glycero-D-manno-heptose 6-epimerase, EC 5.1.3.20
   ADP-D-glycero-D-manno-heptose → ADP-L-glycero-D-manno-heptose  (cytosol_0)
   Genes: unknown gene